Pathway: Bacterial chemotaxis - Caulobacter sp. ErkDOM-YI
KEGG pathway caue02030
Organism: Caulobacter sp. ErkDOM-YI (Prokaryotes > Bacteria > Alphaproteobacteria > Caulobacter)
The steps and any description are KEGG's general ones. This genome's genes are matched to them by orthology.
Only part of this genome's gene assignments is listed here.
Class: Cellular Processes > Cell motility

Chemotaxis is the process by which cells sense chemical gradients in their environment and then move towards more favorable conditions. In chemotaxis, events at the receptors control autophosphorylation of the CheA histidine kinase, and the phosphohistidine is the substrate for the response regulator CheY, which catalyzes the transfer of the phosphoryl group to a conserved aspartate. The resulting CheY-P can interact with the switch mechanism in the motor. This interaction causes a change in behavior, such as in direction or speed of rotation of flagella.

## Genes
- motA (ACN2C6_13500): chemotaxis protein MotA [K02556]
- ACN2C6_15185: chemotaxis protein CheD [K03411; EC 3.5.1.44]
